Path2Models BMID000000141012: Retinol metabolism
Organism: Aeromonas hydrophila subsp. hydrophila (strain ATCC 7966 / NCIB 9240)
2 reactions and 2 genes.
The model assigns no subsystems; reactions are grouped by the KEGG pathway of their KEGG reaction, so a group may be only a fragment of its pathway. Arrows are two-way because the pipeline did not curate directions.

- H(+) + NADH(2-) + retinal <-> all-trans-retinol + NAD(+) in the intracellular. retinol:NAD+ oxidoreductase (EC 1.1.1.1, 1.1.1.105), encoded by AHA_RS01065 [AHA_0214] or AHA_RS06700 [AHA_1331].
- H(+) + retinal + NADPH <-> all-trans-retinol + NADP(+) in the intracellular. retinol: NADP+ oxidoreductase (EC 1.1.1.-, 1.1.1.105, 1.1.1.300), encoded by AHA_RS01065 [AHA_0214] or AHA_RS06700 [AHA_1331].

Genes: AHA_RS01065, AHA_RS06700